Biosynthesis of amino acids - Porphyromonas gingivalis TDC60
KEGG pathway pgt01230
Organism: Porphyromonas gingivalis TDC60 (Prokaryotes > Bacteria > Bacteroidota > Porphyromonas)
Derived from the reference map by orthology, which does not show that the pathway is active here.
Class: Pathway map

This map presents a modular architecture of the biosynthesis pathways of twenty amino acids, which may be viewed as consisting of the core part and its extensions. The core part is the KEGG module for conversion of three-carbon compounds from glyceraldehyde-3P to pyruvate, together with the pathways around serine and glycine. This KEGG module is the most conserved one in the KEGG MODULE database and is found in almost all the completely sequenced genomes. The extensions are the pathways containing the reaction modules RM001, RM033, RM032, and RM002 for biosynthesis of branched-chain amino acids (left) and basic amino acids (bottom), and the pathways for biosynthesis of histidine and aromatic amino acids (top right). It is interesting to note that the so-called essential amino acids that cannot be synthesized in human and other organisms generally appear in these extensions. Furthermore, the bottom extension of basic amino acids appears to be most divergent containing multiple pathways for lysine biosynthesis and multiple gene sets for arginine biosynthesis.

Lysine biosynthesis, DAP dehydrogenase pathway, aspartate => lysine (module M00526, complete in this genome):
1) L-Aspartate => 4-Phospho-L-aspartate. ATP + L-Aspartate <=> ADP + 4-Phospho-L-aspartate (R00480, EC 2.7.2.4). Catalysed by aspartate kinase: lysC (PGTDC60_0050).
2) 4-Phospho-L-aspartate => L-Aspartate 4-semialdehyde. L-Aspartate 4-semialdehyde + Orthophosphate + NADP+ <=> 4-Phospho-L-aspartate + NADPH + H+ (R02291, EC 1.2.1.11). Catalysed by aspartate-semialdehyde dehydrogenase: asd (PGTDC60_1695).
3) L-Aspartate 4-semialdehyde => (2S,4S)-4-Hydroxy-2,3,4,5-tetrahydrodipicolinate. L-Aspartate 4-semialdehyde + Pyruvate <=> (2S,4S)-4-Hydroxy-2,3,4,5-tetrahydrodipicolinate + H2O (R10147, EC 4.3.3.7). Catalysed by 4-hydroxy-tetrahydrodipicolinate synthase: dapA (PGTDC60_0327).
4) (2S,4S)-4-Hydroxy-2,3,4,5-tetrahydrodipicolinate => 2,3,4,5-Tetrahydrodipicolinate. 2,3,4,5-Tetrahydrodipicolinate + NAD+ + H2O <=> (2S,4S)-4-Hydroxy-2,3,4,5-tetrahydrodipicolinate + NADH + H+ (R04198, EC 1.17.1.8). Catalysed by 4-hydroxy-tetrahydrodipicolinate reductase: dapB (PGTDC60_0275). Alternatively: 2,3,4,5-Tetrahydrodipicolinate + NADP+ + H2O <=> (2S,4S)-4-Hydroxy-2,3,4,5-tetrahydrodipicolinate + NADPH + H+ (R04199, EC 1.17.1.8). Catalysed by 4-hydroxy-tetrahydrodipicolinate reductase: dapB.
5) 2,3,4,5-Tetrahydrodipicolinate => L-2-Amino-6-oxoheptanedioate. L-2-Amino-6-oxoheptanedioate <=> 2,3,4,5-Tetrahydrodipicolinate + H2O (R04336). Non-enzymatic.
6) L-2-Amino-6-oxoheptanedioate => meso-2,6-Diaminoheptanedioate. meso-2,6-Diaminoheptanedioate + NADP+ + H2O <=> L-2-Amino-6-oxoheptanedioate + Ammonia + NADPH + H+ (R02755, EC 1.4.1.16). Catalysed by diaminopimelate dehydrogenase: PGTDC60_1925.
7) meso-2,6-Diaminoheptanedioate => L-Lysine. meso-2,6-Diaminoheptanedioate <=> L-Lysine + CO2 (R00451, EC 4.1.1.20). Catalysed by diaminopimelate decarboxylase: lysA (PGTDC60_0051).

Pentose phosphate pathway, non-oxidative phase, fructose-6P => ribose-5P (module M00007, complete in this genome):
1) D-Fructose 6-phosphate + D-Glyceraldehyde 3-phosphate <=> D-Erythrose 4-phosphate + D-Xylulose 5-phosphate (R01067, EC 2.2.1.1). Catalysed by transketolase: tkt (PGTDC60_1387).
2) D-Erythrose 4-phosphate + D-Fructose 6-phosphate <=> Sedoheptulose 7-phosphate + D-Glyceraldehyde 3-phosphate. Sedoheptulose 7-phosphate + D-Glyceraldehyde 3-phosphate <=> D-Erythrose 4-phosphate + D-Fructose 6-phosphate (R08575, EC 2.2.1.2). Catalysed by transaldolase: PGTDC60_0508.
3) Sedoheptulose 7-phosphate + D-Glyceraldehyde 3-phosphate <=> D-Ribose 5-phosphate + D-Xylulose 5-phosphate (R01641, EC 2.2.1.1). Catalysed by transketolase: tkt.
4) D-Xylulose 5-phosphate <=> D-Ribulose 5-phosphate. D-Ribulose 5-phosphate <=> D-Xylulose 5-phosphate (R01529, EC 5.1.3.1). Catalysed by ribulose-phosphate 3-epimerase: rpe (PGTDC60_0706).
5) D-Ribulose 5-phosphate <=> D-Ribose 5-phosphate. D-Ribose 5-phosphate <=> D-Ribulose 5-phosphate (R01056, EC 5.3.1.6). Catalysed by ribose 5-phosphate isomerase B: PGTDC60_1388.

Serine biosynthesis, glycerate-3P => serine (module M00020, complete in this genome):
1) 3-Phospho-D-glycerate <=> 3-Phosphonooxypyruvate. 3-Phospho-D-glycerate + NAD+ <=> 3-Phosphonooxypyruvate + NADH + H+ (R01513, EC 1.1.1.95). Catalysed by D-3-phosphoglycerate dehydrogenase / 2-oxoglutarate reductase: PGTDC60_2199.
2) 3-Phosphonooxypyruvate <=> O-Phospho-L-serine. O-Phospho-L-serine + 2-Oxoglutarate <=> 3-Phosphonooxypyruvate + L-Glutamate (R04173, EC 2.6.1.52). Catalysed by phosphoserine aminotransferase: serC (PGTDC60_2200).
3) O-Phospho-L-serine => L-Serine. O-Phospho-L-serine + H2O <=> L-Serine + Orthophosphate (R00582, EC 3.1.3.3). Catalysed by phosphoserine phosphatase: PGTDC60_1040, serB (PGTDC60_1781).

Shikimate pathway, phosphoenolpyruvate + erythrose-4P => chorismate (module M00022, partly present):
1) Phosphoenolpyruvate + D-Erythrose 4-phosphate => 2-Dehydro-3-deoxy-D-arabino-heptonate 7-phosphate. Reaction R01826. No gene is listed for this step.
2) 2-Dehydro-3-deoxy-D-arabino-heptonate 7-phosphate => 3-Dehydroquinate. 2-Dehydro-3-deoxy-D-arabino-heptonate 7-phosphate <=> 3-Dehydroquinate + Orthophosphate (R03083, EC 4.2.3.4). Catalysed by 3-dehydroquinate synthase: aroB (PGTDC60_1219).
3) 3-Dehydroquinate => 3-Dehydroshikimate. 3-Dehydroquinate <=> 3-Dehydroshikimate + H2O (R03084, EC 4.2.1.10). Catalysed by 3-dehydroquinate dehydratase II: aroQ (PGTDC60_0569).
4) 3-Dehydroshikimate => Shikimate. Reaction R02413. No gene is listed for this step.
5) Shikimate => Shikimate 3-phosphate. ATP + Shikimate <=> ADP + Shikimate 3-phosphate (R02412, EC 2.7.1.71). Catalysed by shikimate kinase: aroK (PGTDC60_0708).
6) Shikimate 3-phosphate => 5-O-(1-Carboxyvinyl)-3-phosphoshikimate. Phosphoenolpyruvate + Shikimate 3-phosphate <=> Orthophosphate + 5-O-(1-Carboxyvinyl)-3-phosphoshikimate (R03460, EC 2.5.1.19). Catalysed by 3-phosphoshikimate 1-carboxyvinyltransferase: aroA (PGTDC60_0215).
7) 5-O-(1-Carboxyvinyl)-3-phosphoshikimate => Chorismate. 5-O-(1-Carboxyvinyl)-3-phosphoshikimate <=> Chorismate + Orthophosphate (R01714, EC 4.2.3.5). Catalysed by chorismate synthase: aroC (PGTDC60_2161).

Glycolysis, core module involving three-carbon compounds (module M00002, partly present):
1) Glycerone phosphate <=> D-Glyceraldehyde 3-phosphate. D-Glyceraldehyde 3-phosphate <=> Glycerone phosphate (R01015, EC 5.3.1.1). Catalysed by triosephosphate isomerase (TIM): tpiA (PGTDC60_1751).
2) D-Glyceraldehyde 3-phosphate <=> 3-Phospho-D-glyceroyl phosphate. D-Glyceraldehyde 3-phosphate + Orthophosphate + NAD+ <=> 3-Phospho-D-glyceroyl phosphate + NADH + H+ (R01061, EC 1.2.1.12). Catalysed by glyceraldehyde 3-phosphate dehydrogenase (phosphorylating): gapA (PGTDC60_1297).
3) 3-Phospho-D-glyceroyl phosphate <=> 3-Phospho-D-glycerate. ATP + 3-Phospho-D-glycerate <=> ADP + 3-Phospho-D-glyceroyl phosphate (R01512, EC 2.7.2.3). Catalysed by phosphoglycerate kinase: pgk (PGTDC60_0623).
4) 3-Phospho-D-glycerate <=> 2-Phospho-D-glycerate. 2-Phospho-D-glycerate <=> 3-Phospho-D-glycerate (R01518, EC 5.4.2.11). Catalysed by 2,3-bisphosphoglycerate-dependent phosphoglycerate mutase: gpmA (PGTDC60_0407).
5) 2-Phospho-D-glycerate <=> Phosphoenolpyruvate. 2-Phospho-D-glycerate <=> Phosphoenolpyruvate + H2O (R00658, EC 4.2.1.11). Catalysed by enolase 1/2/3: eno (PGTDC60_0069).
6) Phosphoenolpyruvate => Pyruvate. Reaction R00200. No gene is listed for this step.

Cysteine biosynthesis, methionine => cysteine (module M00609, partly present):
1) L-Methionine => S-Adenosyl-L-methionine. Orthophosphate + Diphosphate + S-Adenosyl-L-methionine <=> ATP + L-Methionine + H2O (R00177, EC 2.5.1.6). Catalysed by S-adenosylmethionine synthetase: metK (PGTDC60_0165).
2) S-Adenosyl-L-methionine => S-Adenosyl-L-homocysteine. Reaction R10404. No gene is listed for this step.
3) S-Adenosyl-L-homocysteine => S-Ribosyl-L-homocysteine. S-Adenosyl-L-homocysteine + H2O <=> S-Ribosyl-L-homocysteine + Adenine (R00194, EC 3.2.2.9). Catalysed by adenosylhomocysteine nucleosidase: mtn (PGTDC60_1613).
4) S-Ribosyl-L-homocysteine => L-Homocysteine. S-Ribosyl-L-homocysteine <=> (S)-4,5-Dihydroxypentane-2,3-dione + L-Homocysteine (R01291, EC 4.4.1.21). Catalysed by S-ribosylhomocysteine lyase: luxS (PGTDC60_1614).
5) L-Homocysteine => L-Cystathionine. Reaction R10305. No gene is listed for this step.
6) L-Cystathionine => L-Cysteine. Reaction R01001. No gene is listed for this step.

Further reactions:
- 3-Methyl-2-oxobutanoic acid <=> L-Valine. L-Valine + 2-Oxoglutarate <=> 3-Methyl-2-oxobutanoic acid + L-Glutamate (R01214, EC 2.6.1.42). Catalysed by branched-chain amino acid aminotransferase: ilvE (PGTDC60_2190).
- (S)-3-Methyl-2-oxopentanoic acid <=> L-Isoleucine. L-Isoleucine + 2-Oxoglutarate <=> (S)-3-Methyl-2-oxopentanoic acid + L-Glutamate (R02199, EC 2.6.1.42). Catalysed by branched-chain amino acid aminotransferase: ilvE.
- Chorismate => Anthranilate. Chorismate + Ammonia <=> Anthranilate + Pyruvate + H2O (R00985, EC 4.1.3.27). Catalysed by anthranilate synthase component II: trpG (PGTDC60_1836).
- Chorismate => Anthranilate. Chorismate + L-Glutamine <=> Anthranilate + Pyruvate + L-Glutamate (R00986, EC 4.1.3.27). Catalysed by anthranilate synthase component II: trpG.
- D-Fructose 1,6-bisphosphate <=> D-Glyceraldehyde 3-phosphate. D-Fructose 1,6-bisphosphate <=> Glycerone phosphate + D-Glyceraldehyde 3-phosphate (R01068, EC 4.1.2.13). Catalysed by fructose-bisphosphate aldolase, class I: fbaB (PGTDC60_1381).
- Chorismate <=> Prephenate (R01715, EC 5.4.99.5). Catalysed by chorismate mutase: PGTDC60_0813.
- L-Serine => O-Acetyl-L-serine. L-Serine + Acetyl-CoA <=> O-Acetyl-L-serine + CoA (R00586, EC 2.3.1.30). Catalysed by serine O-acetyltransferase: PGTDC60_0393.
- D-Ribose 5-phosphate => 5-Phospho-alpha-D-ribose 1-diphosphate. ATP + D-Ribose 5-phosphate <=> AMP + 5-Phospho-alpha-D-ribose 1-diphosphate (R01049, EC 2.7.6.1). Catalysed by ribose-phosphate pyrophosphokinase: prsA (PGTDC60_1322).
- Pyruvate => Oxaloacetate. ATP + Pyruvate + HCO3- <=> ADP + Orthophosphate + Oxaloacetate (R00344, EC 6.4.1.1). Catalysed by pyruvate carboxylase subunit B: PGTDC60_0527.
- L-Aspartate => L-Asparagine. ATP + L-Aspartate + L-Glutamine + H2O <=> AMP + Diphosphate + L-Asparagine + L-Glutamate (R00578, EC 6.3.5.4). Catalysed by asparagine synthase (glutamine-hydrolysing): PGTDC60_1077.
- L-Glutamine => L-Glutamate. 2 L-Glutamate + NADP+ <=> L-Glutamine + 2-Oxoglutarate + NADPH + H+ (R00114, EC 1.4.1.13). Catalysed by glutamate synthase (NADPH) small chain: gltD (PGTDC60_0311).
- L-Threonine <=> Glycine. L-Threonine <=> Glycine + Acetaldehyde (R00751, EC 4.1.2.48). Catalysed by threonine aldolase: PGTDC60_1591.
- Glycine <=> L-Serine. 5,10-Methylenetetrahydrofolate + Glycine + H2O <=> Tetrahydrofolate + L-Serine (R00945, EC 2.1.2.1). Catalysed by glycine hydroxymethyltransferase: glyA (PGTDC60_0039).
- L-Serine => Pyruvate. L-Serine <=> Pyruvate + Ammonia (R00220, EC 4.3.1.17). Catalysed by L-serine dehydratase: sda (PGTDC60_0362).
- L-Leucine <=> 4-Methyl-2-oxopentanoate. L-Leucine + 2-Oxoglutarate <=> 4-Methyl-2-oxopentanoate + L-Glutamate (R01090, EC 2.6.1.42). Catalysed by branched-chain amino acid aminotransferase: ilvE.

Modules complete in this genome:
- Lysine biosynthesis, DAP dehydrogenase pathway, aspartate => lysine (M00526)
- Serine biosynthesis, glycerate-3P => serine (M00020)
- PRPP biosynthesis, ribose-5P => PRPP (M00005)
- Pentose phosphate pathway, non-oxidative phase, fructose-6P => ribose-5P (M00007)
